thyroid hormone biosynthesis in an organism or community that the file does not name
Subsystem of iHsaEC21_CLEAN_with_HMPV_VBOF (MSBIDynamics/HMPV-Host-VBOF), a genome-scale metabolic model of an organism or community that the file does not name. It holds 5 reactions and 2 genes.
The model file names no subsystems; reactions are grouped by the subsystem or pathway that their identifiers have in BiGG, VMH, KEGG or MetaCyc, so a group may be only a fragment of its pathway.

- iodide + hydrogen peroxide + a [thyroglobulin]-L-tyrosine + H+ <=> a [thyroglobulin]-3-iodotyrosine + 2 H2O in the CCO-CYTOSOL. RXN-10468 (EC 1.11.1.8), encoded by TPO [HS03930].
- hydrogen peroxide + a [thyroglobulin]-3,5-diiodotyrosine + a [thyroglobulin]-3-iodotyrosine <=> a [thyroglobulin]-aminoacrylate + a [thyroglobulin]-triiodothyronine + 2 H2O in the CCO-CYTOSOL. RXN-10470 (EC 1.11.1.8), encoded by TPO [HS03930].
- hydrogen peroxide + 2 a [thyroglobulin]-3,5-diiodotyrosine <=> a [thyroglobulin]-L-thyroxine + a [thyroglobulin]-aminoacrylate + 2 H2O in the CCO-CYTOSOL. RXN-10471 (EC 1.11.1.8), encoded by TPO [HS03930].
- a [thyroglobulin]-triiodothyronine + H2O <=> 3,5,3'-triiodo-L-thyronine + Unspecified_45_Degradation_45_Products_c in the CCO-CYTOSOL. RXN-10474, encoded by CTSD [HS04183].
- iodide + hydrogen peroxide + a [thyroglobulin]-3-iodotyrosine + H+ <=> a [thyroglobulin]-3,5-diiodotyrosine + 2 H2O in the CCO-CYTOSOL. RXN-10469 (EC 1.11.1.8), encoded by TPO [HS03930].

Genes: TPO, CTSD